AGORA2 Escherichia coli CFT073: Fatty acid oxidation
Organism: Escherichia coli CFT073
22 reactions and 25 genes.

1. acetyl-CoA C-acyltransferase (butanoyl-CoA) (r), EC 2.3.1.16
   Acetyl-CoA + Butanoyl-CoA <=> 3-Oxohexanoyl-CoA + CoA  (cytosol)
   Genes: (WP_000531944.1 or C_RS13695 or WP_000438745.1 or C_RS22635) or (C_RS22635 or WP_000786563.1 or C_RS13125 or WP_000656011.1 or C_RS13695 or C_RS16335)

2. acetyl-CoA C-acyltransferase (hexanoyl-CoA) (r), EC 2.3.1.16
   Acetyl-CoA + Hexanoyl-CoA (n-C6:0CoA) <=> 3-Oxooctanoyl-CoA + CoA  (cytosol)
   Genes: WP_000438745.1 or C_RS13695 or WP_000531944.1 or C_RS22635

3. acetyl-CoA C-acyltransferase (octanoyl-CoA) (r), EC 2.3.1.16
   Acetyl-CoA + Octanoyl-CoA (n-C8:0CoA) <=> 3-Oxodecanoyl-CoA + CoA  (cytosol)
   Genes: C_RS22635 or C_RS13695 or WP_000438745.1 or WP_000531944.1

4. acetyl-CoA C-acyltransferase (decanoyl-CoA) (r), EC 2.3.1.16
   Acetyl-CoA + Decanoyl-CoA (n-C10:0CoA) <=> 3-Oxododecanoyl-CoA + CoA  (cytosol)
   Genes: WP_000438745.1 or C_RS13695 or WP_000531944.1 or C_RS22635

5. acetyl-CoA C-acyltransferase (dodecanoyl-CoA) (r), EC 2.3.1.16
   Acetyl-CoA + Dodecanoyl-CoA (n-C12:0CoA) <=> 3-Oxotetradecanoyl-CoA + CoA  (cytosol)
   Genes: C_RS22635 or WP_000438745.1 or C_RS13695 or WP_000531944.1

6. acetyl-CoA C-acyltransferase (tetradecanoyl-CoA) (r), EC 2.3.1.16
   Acetyl-CoA + Tetradecanoyl-CoA (n-C14:0CoA) <=> 3-oxopalmitoyl-CoA(4-) + CoA  (cytosol)
   Genes: C_RS22635 or C_RS13695 or WP_000438745.1 or WP_000531944.1

7. O-Acylcarnitine acylhydrolase
   H2O + O-Acylcarnitine <=> R total + L-Carnitine + H+  (cytosol)
   Genes: C_RS04000 or WP_000815434.1

8. crotonobetainyl-CoA: carnitine CoA transferase, EC 2.8.3.21
   L-Carnitine + crotonobetainyl-CoA <=> L-Carnitinyl-CoA + crotonobetaine  (cytosol)
   Genes: C_RS00220

9. Butyrobetainyl-CoA conversion to crotonobetainyl-CoA
   gamma-butyrobetainyl-CoA + NAD+ <=> crotonobetainyl-CoA + H+ + NADH  (cytosol)

10. Acylcoa Hydrolase, Cis, Cis-11, 14-Eicosadienoyl Coenzyme A
   cis,cis-11,14-eicosadienoyl-CoA + H2O => CoA + Cis,Cis-11,14-Eicosadienoic Acid + H+  (cytosol)
   Genes: C_RS02155 or C_RS12750

11. (13Z,16Z)-Docosadi-13,16-enoyl-CoA hydrolase
   (13Z,16Z)-Docosadi-13,16-enoyl-CoA + H2O <=> CoA + 13,16-Docosadienoic acid + 2 H+  (cytosol)
   Genes: C_RS02155 or C_RS12750

12. fatty-acyl-ACP hydrolase, EC 3.1.2.21
   H2O + Octanoyl-ACP (n-C8:0ACP) => acyl carrier protein + H+ + octanoate (n-C8:0)  (cytosol)
   Genes: C_RS02155 or C_RS12750

13. Acetyl Coenzyme A Acp Transacylase, EC 2.3.1.38
   acyl carrier protein + Acetyl-CoA <=> Acetyl-ACP + CoA  (cytosol)
   Genes: C_RS06405 and C_RS06385

14. fatty-acyl-ACP hydrolase
   Decanoyl-ACP (n-C10:0ACP) + H2O <=> acyl carrier protein + caprate + H+  (cytosol)
   Genes: C_RS02155 or C_RS12750

15. Malonyl Coenzyme A-Acp Transacylase, EC 2.3.1.85
   acyl carrier protein + Malonyl-CoA <=> CoA + Malonyl-[acyl-carrier protein]  (cytosol)
   Genes: C_RS06390 or C_RS11680

16. (3S)-3-Hydroxyacyl-CoA:NAD+ oxidoreductase
   (S)-3-Hydroxyacyl-CoA + NAD+ <=> 3-Oxoacyl-CoA + H+ + NADH  (cytosol)
   Genes: C_RS13690 or C_RS22640

17. (S)-3-Hydroxybutanoyl-CoA:NADP+ oxidoreductase
   3-Hydroxybutanoyl-CoA + NADP+ <=> Acetoacetyl-CoA + 2 H+ + NADPH  (cytosol)
   Genes: WP_000982270.1

18. Palmitoyl Coenzyme A Hydrolase, EC 3.1.2.2
   clupanodonyl CoA + H2O => clupanodonic acid + CoA + H+  (cytosol)
   Genes: C_RS12750 or C_RS02155

19. Palmitoyl Coenzyme A Hydrolase, EC 3.1.2.2
   11Z,14Z,17Z-Eicosatrienoyl Coenzyme A + H2O => 11,14,17-Eicosatrienoic acid + CoA + H+  (cytosol)
   Genes: C_RS12750 or C_RS02155

20. Palmitoyl Coenzyme A Hydrolase, EC 3.1.2.2
   adrenyl coenzyme A + H2O => adrenic acid + CoA + H+  (cytosol)
   Genes: C_RS02155 or C_RS12750

21. Palmitoyl-CoA:retinol O-acyltransferase
   O2 + Palmitoyl-CoA (n-C16:0CoA) + All-trans-Retinol => Retinyl Palmitate + CoA + H2O  (cytosol)
   Genes: WP_000584522.1 or WP_000086709.1 or C_RS13475

22. (5-Glutamyl)-Peptide:Amino-Acid 5-Glutamyltransferase Arachidonic Acid Metabolism, EC 3.4.19.14
   H2O + leukotriene C4(2-) <=> L-glutamate + Leukotriene D4  (cytosol)
   Genes: WP_000513800.1 or WP_000568394.1